One subsystem of AGORA2 Corynebacteriumruchotii ATCC 33806, a genome-scale metabolic model of Corynebacteriumruchotii ATCC 33806, version 2.01: 3 reactions and 3 genes.
Reactions are grouped by the subsystem they have in other AGORA2 strains.

reaction | equation | compartment | EC | gene rule | PMID
Arogenate dehydrogenase (NAD+) | L-Arogenate + Nicotinamide adenine dinucleotide ⇌ Carbon dioxide + Nicotinamide adenine dinucleotide - reduced + L-tyrosine | cytoplasm | 1.3.1.43 | CORMATOL_RS00605 | -
Arogenate dehydrogenase (NADP+) | L-Arogenate + Nicotinamide adenine dinucleotide phosphate ⇌ Carbon dioxide + Nicotinamide adenine dinucleotide phosphate - reduced + L-tyrosine | cytoplasm | 1.3.1.78 | CORMATOL_RS00605 | -
Tyrosine Transaminase | 2-Oxoglutarate + L-tyrosine ⇌ 3-(4-hydroxyphenyl)pyruvate + L-glutamate | cytoplasm | 2.6.1.1, 2.6.1.5, 2.6.1.57, 2.6.1.9 | CORMATOL_RS00560 and CORMATOL_RS08265 | -

Genes: CORMATOL_RS00605, CORMATOL_RS00560, CORMATOL_RS08265

Subsystem: Tyrosine metabolism